One subsystem of GFM_MEintmetabat2297_SEED_model (celawson87/reverseEcology), a genome-scale metabolic model of an organism or community that the file does not name: 13 reactions and 15 genes.
The model file names no subsystems; reactions are grouped by the subsystem or pathway that their identifiers have in BiGG, VMH, KEGG or MetaCyc, so a group may be only a fragment of its pathway.

1. L-Proline:NAD+ 5-oxidoreductase, EC 1.5.1.2
   L-Proline + NAD ⇌ H+ + NADH + 1-Pyrroline-5-carboxylate  (cytosol_0)
   Genes: kb|g.236106.CDS.1325 or kb|g.236106.CDS.393

2. L-Proline:NADP+ 5-oxidoreductase, EC 1.5.1.2
   NADP + L-Proline ⇌ H+ + 1-Pyrroline-5-carboxylate + NADPH  (cytosol_0)
   Genes: kb|g.236106.CDS.1325 or kb|g.236106.CDS.393

3. N2-Acetyl-L-ornithine:2-oxoglutarate aminotransferase, EC 2.6.1.11
   2-Oxoglutarate + N-Acetylornithine ⇌ 2-Acetamido-5-oxopentanoate + L-Glutamate  (cytosol_0)
   Genes: kb|g.236106.CDS.651

4. Acetyl-CoA:L-glutamate N-acetyltransferase, EC 2.3.1.1
   L-Glutamate + Acetyl-CoA → H+ + N-Acetyl-L-glutamate + CoA  (cytosol_0)
   Genes: kb|g.236106.CDS.649 or kb|g.236106.CDS.398

5. N2-Acetyl-L-ornithine:L-glutamate N-acetyltransferase, EC 2.3.1.35
   L-Glutamate + N-Acetylornithine ⇌ Ornithine + N-Acetyl-L-glutamate  (cytosol_0)
   Genes: kb|g.236106.CDS.649

6. Carbamoyl-phosphate:L-ornithine carbamoyltransferase, EC 2.1.3.3
   Ornithine + Carbamoylphosphate → 2 H+ + Phosphate + Citrulline  (cytosol_0)
   Genes: kb|g.236106.CDS.317

7. ATP:N-acetyl-L-glutamate 5-phosphotransferase, EC 2.7.2.8
   H+ + ATP + N-Acetyl-L-glutamate ⇌ n-acetylglutamyl-phosphate + ADP  (cytosol_0)
   Genes: kb|g.236106.CDS.650

8. N-Acetyl-L-glutamate-5-semialdehyde:NADP+ 5-oxidoreductase, EC 1.2.1.38
   n-acetylglutamyl-phosphate + NADPH → NADP + 2-Acetamido-5-oxopentanoate + Phosphate  (cytosol_0)
   Genes: kb|g.236106.CDS.648

9. L-Glutamate-5-semialdehyde:NADP+ 5-oxidoreductase (phosphorylationg), EC 1.2.1.41
   L-Glutamyl 5-phosphate + NADPH → L-Glutamate5-semialdehyde + NADP + Phosphate  (cytosol_0)
   Genes: kb|g.236106.CDS.183

10. L-glutamate 5-semialdehyde dehydratase (spontaneous)
   L-Glutamate5-semialdehyde → H+ + H2O + 1-Pyrroline-5-carboxylate  (cytosol_0)
   Genes: unknown gene

11. 4-Aminobutyraldehyde:NAD+ oxidoreductase, EC 1.2.1.3
   4-Aminobutanal + NADP + H2O → 2 H+ + GABA + NADPH  (cytosol_0)
   Genes: kb|g.236106.CDS.840 or kb|g.236106.CDS.207 or kb|g.236106.CDS.841

12. 4-aminobutanal:NAD+ 1-oxidoreductase, EC 1.2.1.3
   4-Aminobutanal + H2O + NAD → 2 H+ + NADH + GABA  (cytosol_0)
   Genes: (kb|g.236106.CDS.952 or kb|g.236106.CDS.162) or (kb|g.236106.CDS.840 or kb|g.236106.CDS.207 or kb|g.236106.CDS.841)

13. Agmatine amidinohydrolase, EC 3.5.3.11
   H2O + Agmatine → Putrescine + Urea  (cytosol_0)
   Genes: kb|g.236106.CDS.958

Subsystem: Arginine and proline metabolism